ecModel_batch (SysBioChalmers/EnzymeConstrained_humanModels): Estrogen metabolism (part 2 of 5)
Organism: Homo sapiens
878 reactions and 34 genes.

185. (reversible) (No1) (HMR_2110_REVNo1)
   2.8935e-08 prot_P10620 [extracellular] + pmet_HMR_2110_REV [cytosol] -> 17beta-estradiol-2,3-quinone [cytosol] + GSH [cytosol]
   Genes: MGST1

186. (reversible) (arm) (arm_HMR_2083_REV)
   estrone-3,4-quinone + GSH -> pmet_HMR_2083_REV  (cytosol)
   Genes: MGST1 or GSTO2 or MGST2 or GSTZ1 or GSTM1 or GSTM3 or MGST3 or GSTO1 or GSTM4 or GSTA4 or GSTT1 or GSTK1 or GSTM2 or GSTA1 or GSTA2

187. (reversible) (No1) (HMR_2083_REVNo1)
   2.0276e-07 prot_P10620 [extracellular] + pmet_HMR_2083_REV [cytosol] -> 4-hydroxyestrone-2-S-glutathione [cytosol]
   Genes: MGST1

188. (arm) (arm_HMR_2083)
   4-hydroxyestrone-2-S-glutathione -> pmet_HMR_2083  (cytosol)
   Genes: MGST1 or GSTO2 or MGST2 or GSTZ1 or GSTM1 or GSTM3 or MGST3 or GSTO1 or GSTM4 or GSTA4 or GSTT1 or GSTK1 or GSTM2 or GSTA1 or GSTA2

189. (No1) (HMR_2083No1)
   2.8935e-08 prot_P10620 [extracellular] + pmet_HMR_2083 [cytosol] -> estrone-3,4-quinone [cytosol] + GSH [cytosol]
   Genes: MGST1

190. (No2) (HMR_2083No2)
   2.8935e-08 prot_Q9H4Y5 [extracellular] + pmet_HMR_2083 [cytosol] -> estrone-3,4-quinone [cytosol] + GSH [cytosol]
   Genes: GSTO2

191. (No3) (HMR_2083No3)
   2.8935e-08 prot_Q99735 [extracellular] + pmet_HMR_2083 [cytosol] -> estrone-3,4-quinone [cytosol] + GSH [cytosol]
   Genes: MGST2

192. (No4) (HMR_2083No4)
   2.8935e-08 prot_O43708 [extracellular] + pmet_HMR_2083 [cytosol] -> estrone-3,4-quinone [cytosol] + GSH [cytosol]
   Genes: GSTZ1

193. (No5) (HMR_2083No5)
   2.8935e-08 prot_P09488 [extracellular] + pmet_HMR_2083 [cytosol] -> estrone-3,4-quinone [cytosol] + GSH [cytosol]
   Genes: GSTM1

194. (No6) (HMR_2083No6)
   2.8935e-08 prot_P21266 [extracellular] + pmet_HMR_2083 [cytosol] -> estrone-3,4-quinone [cytosol] + GSH [cytosol]
   Genes: GSTM3

195. (No7) (HMR_2083No7)
   2.8935e-08 prot_O14880 [extracellular] + pmet_HMR_2083 [cytosol] -> estrone-3,4-quinone [cytosol] + GSH [cytosol]
   Genes: MGST3

196. (No8) (HMR_2083No8)
   2.8935e-08 prot_P78417 [extracellular] + pmet_HMR_2083 [cytosol] -> estrone-3,4-quinone [cytosol] + GSH [cytosol]
   Genes: GSTO1

197. (No9) (HMR_2083No9)
   2.8935e-08 prot_Q03013 [extracellular] + pmet_HMR_2083 [cytosol] -> estrone-3,4-quinone [cytosol] + GSH [cytosol]
   Genes: GSTM4

198. (No10) (HMR_2083No10)
   2.8935e-08 prot_O15217 [extracellular] + pmet_HMR_2083 [cytosol] -> estrone-3,4-quinone [cytosol] + GSH [cytosol]
   Genes: GSTA4

199. (No11) (HMR_2083No11)
   2.8935e-08 prot_Q9Y2Q3 [extracellular] + pmet_HMR_2083 [cytosol] -> estrone-3,4-quinone [cytosol] + GSH [cytosol]
   Genes: GSTK1

200. (No12) (HMR_2083No12)
   2.8935e-08 prot_P28161 [extracellular] + pmet_HMR_2083 [cytosol] -> estrone-3,4-quinone [cytosol] + GSH [cytosol]
   Genes: GSTM2

201. (No13) (HMR_2083No13)
   2.8935e-08 prot_P08263 [extracellular] + pmet_HMR_2083 [cytosol] -> estrone-3,4-quinone [cytosol] + GSH [cytosol]
   Genes: GSTA1

202. (No14) (HMR_2083No14)
   2.8935e-08 prot_P09210 [extracellular] + pmet_HMR_2083 [cytosol] -> estrone-3,4-quinone [cytosol] + GSH [cytosol]
   Genes: GSTA2

203. (reversible) (No2) (HMR_2083_REVNo2)
   2.0276e-07 prot_Q9H4Y5 [extracellular] + pmet_HMR_2083_REV [cytosol] -> 4-hydroxyestrone-2-S-glutathione [cytosol]
   Genes: GSTO2

204. (reversible) (No3) (HMR_2083_REVNo3)
   2.0276e-07 prot_Q99735 [extracellular] + pmet_HMR_2083_REV [cytosol] -> 4-hydroxyestrone-2-S-glutathione [cytosol]
   Genes: MGST2

205. (reversible) (No4) (HMR_2083_REVNo4)
   2.0276e-07 prot_O43708 [extracellular] + pmet_HMR_2083_REV [cytosol] -> 4-hydroxyestrone-2-S-glutathione [cytosol]
   Genes: GSTZ1

206. (reversible) (No5) (HMR_2083_REVNo5)
   2.0276e-07 prot_P09488 [extracellular] + pmet_HMR_2083_REV [cytosol] -> 4-hydroxyestrone-2-S-glutathione [cytosol]
   Genes: GSTM1

207. (reversible) (No6) (HMR_2083_REVNo6)
   2.0276e-07 prot_P21266 [extracellular] + pmet_HMR_2083_REV [cytosol] -> 4-hydroxyestrone-2-S-glutathione [cytosol]
   Genes: GSTM3

208. (reversible) (No7) (HMR_2083_REVNo7)
   2.0276e-07 prot_O14880 [extracellular] + pmet_HMR_2083_REV [cytosol] -> 4-hydroxyestrone-2-S-glutathione [cytosol]
   Genes: MGST3

209. (reversible) (No8) (HMR_2083_REVNo8)
   2.0276e-07 prot_P78417 [extracellular] + pmet_HMR_2083_REV [cytosol] -> 4-hydroxyestrone-2-S-glutathione [cytosol]
   Genes: GSTO1

210. (reversible) (No9) (HMR_2083_REVNo9)
   2.0276e-07 prot_Q03013 [extracellular] + pmet_HMR_2083_REV [cytosol] -> 4-hydroxyestrone-2-S-glutathione [cytosol]
   Genes: GSTM4

211. (reversible) (No10) (HMR_2083_REVNo10)
   2.0276e-07 prot_O15217 [extracellular] + pmet_HMR_2083_REV [cytosol] -> 4-hydroxyestrone-2-S-glutathione [cytosol]
   Genes: GSTA4

212. (reversible) (No11) (HMR_2083_REVNo11)
   2.0276e-07 prot_Q9Y2Q3 [extracellular] + pmet_HMR_2083_REV [cytosol] -> 4-hydroxyestrone-2-S-glutathione [cytosol]
   Genes: GSTK1

213. (reversible) (No12) (HMR_2083_REVNo12)
   2.0276e-07 prot_P28161 [extracellular] + pmet_HMR_2083_REV [cytosol] -> 4-hydroxyestrone-2-S-glutathione [cytosol]
   Genes: GSTM2

214. (reversible) (No13) (HMR_2083_REVNo13)
   2.0276e-07 prot_P08263 [extracellular] + pmet_HMR_2083_REV [cytosol] -> 4-hydroxyestrone-2-S-glutathione [cytosol]
   Genes: GSTA1

215. (reversible) (No14) (HMR_2083_REVNo14)
   2.0276e-07 prot_P09210 [extracellular] + pmet_HMR_2083_REV [cytosol] -> 4-hydroxyestrone-2-S-glutathione [cytosol]
   Genes: GSTA2

216. (reversible) (No2) (HMR_2110_REVNo2)
   2.8935e-08 prot_Q9H4Y5 [extracellular] + pmet_HMR_2110_REV [cytosol] -> 17beta-estradiol-2,3-quinone [cytosol] + GSH [cytosol]
   Genes: GSTO2

217. (reversible) (No3) (HMR_2110_REVNo3)
   2.8935e-08 prot_Q99735 [extracellular] + pmet_HMR_2110_REV [cytosol] -> 17beta-estradiol-2,3-quinone [cytosol] + GSH [cytosol]
   Genes: MGST2

218. (reversible) (No4) (HMR_2110_REVNo4)
   2.8935e-08 prot_O43708 [extracellular] + pmet_HMR_2110_REV [cytosol] -> 17beta-estradiol-2,3-quinone [cytosol] + GSH [cytosol]
   Genes: GSTZ1

219. (reversible) (No5) (HMR_2110_REVNo5)
   2.8935e-08 prot_P09488 [extracellular] + pmet_HMR_2110_REV [cytosol] -> 17beta-estradiol-2,3-quinone [cytosol] + GSH [cytosol]
   Genes: GSTM1

220. (reversible) (No6) (HMR_2110_REVNo6)
   2.8935e-08 prot_P21266 [extracellular] + pmet_HMR_2110_REV [cytosol] -> 17beta-estradiol-2,3-quinone [cytosol] + GSH [cytosol]
   Genes: GSTM3

221. (reversible) (No7) (HMR_2110_REVNo7)
   2.8935e-08 prot_O14880 [extracellular] + pmet_HMR_2110_REV [cytosol] -> 17beta-estradiol-2,3-quinone [cytosol] + GSH [cytosol]
   Genes: MGST3

222. (reversible) (No8) (HMR_2110_REVNo8)
   2.8935e-08 prot_P78417 [extracellular] + pmet_HMR_2110_REV [cytosol] -> 17beta-estradiol-2,3-quinone [cytosol] + GSH [cytosol]
   Genes: GSTO1

223. (reversible) (No9) (HMR_2110_REVNo9)
   2.8935e-08 prot_Q03013 [extracellular] + pmet_HMR_2110_REV [cytosol] -> 17beta-estradiol-2,3-quinone [cytosol] + GSH [cytosol]
   Genes: GSTM4

224. (reversible) (No10) (HMR_2110_REVNo10)
   2.8935e-08 prot_O15217 [extracellular] + pmet_HMR_2110_REV [cytosol] -> 17beta-estradiol-2,3-quinone [cytosol] + GSH [cytosol]
   Genes: GSTA4

225. (reversible) (No11) (HMR_2110_REVNo11)
   2.8935e-08 prot_Q9Y2Q3 [extracellular] + pmet_HMR_2110_REV [cytosol] -> 17beta-estradiol-2,3-quinone [cytosol] + GSH [cytosol]
   Genes: GSTK1

226. (reversible) (No12) (HMR_2110_REVNo12)
   2.8935e-08 prot_P28161 [extracellular] + pmet_HMR_2110_REV [cytosol] -> 17beta-estradiol-2,3-quinone [cytosol] + GSH [cytosol]
   Genes: GSTM2

227. (reversible) (No13) (HMR_2110_REVNo13)
   2.8935e-08 prot_P08263 [extracellular] + pmet_HMR_2110_REV [cytosol] -> 17beta-estradiol-2,3-quinone [cytosol] + GSH [cytosol]
   Genes: GSTA1

228. (reversible) (No14) (HMR_2110_REVNo14)
   2.8935e-08 prot_P09210 [extracellular] + pmet_HMR_2110_REV [cytosol] -> 17beta-estradiol-2,3-quinone [cytosol] + GSH [cytosol]
   Genes: GSTA2

229. (No2) (HMR_2110No2)
   2.0276e-07 prot_Q9H4Y5 [extracellular] + pmet_HMR_2110 [cytosol] -> 2-hydroxy-17beta-estradiol-1-S-glutathione [cytosol]
   Genes: GSTO2

230. (No3) (HMR_2110No3)
   2.0276e-07 prot_Q99735 [extracellular] + pmet_HMR_2110 [cytosol] -> 2-hydroxy-17beta-estradiol-1-S-glutathione [cytosol]
   Genes: MGST2

231. (No4) (HMR_2110No4)
   2.0276e-07 prot_O43708 [extracellular] + pmet_HMR_2110 [cytosol] -> 2-hydroxy-17beta-estradiol-1-S-glutathione [cytosol]
   Genes: GSTZ1

232. (No5) (HMR_2110No5)
   2.0276e-07 prot_P09488 [extracellular] + pmet_HMR_2110 [cytosol] -> 2-hydroxy-17beta-estradiol-1-S-glutathione [cytosol]
   Genes: GSTM1

233. (No6) (HMR_2110No6)
   2.0276e-07 prot_P21266 [extracellular] + pmet_HMR_2110 [cytosol] -> 2-hydroxy-17beta-estradiol-1-S-glutathione [cytosol]
   Genes: GSTM3

234. (No7) (HMR_2110No7)
   2.0276e-07 prot_O14880 [extracellular] + pmet_HMR_2110 [cytosol] -> 2-hydroxy-17beta-estradiol-1-S-glutathione [cytosol]
   Genes: MGST3

235. (No8) (HMR_2110No8)
   2.0276e-07 prot_P78417 [extracellular] + pmet_HMR_2110 [cytosol] -> 2-hydroxy-17beta-estradiol-1-S-glutathione [cytosol]
   Genes: GSTO1

236. (No9) (HMR_2110No9)
   2.0276e-07 prot_Q03013 [extracellular] + pmet_HMR_2110 [cytosol] -> 2-hydroxy-17beta-estradiol-1-S-glutathione [cytosol]
   Genes: GSTM4

237. (No10) (HMR_2110No10)
   2.0276e-07 prot_O15217 [extracellular] + pmet_HMR_2110 [cytosol] -> 2-hydroxy-17beta-estradiol-1-S-glutathione [cytosol]
   Genes: GSTA4

238. (No11) (HMR_2110No11)
   2.0276e-07 prot_Q9Y2Q3 [extracellular] + pmet_HMR_2110 [cytosol] -> 2-hydroxy-17beta-estradiol-1-S-glutathione [cytosol]
   Genes: GSTK1

239. (No12) (HMR_2110No12)
   2.0276e-07 prot_P28161 [extracellular] + pmet_HMR_2110 [cytosol] -> 2-hydroxy-17beta-estradiol-1-S-glutathione [cytosol]
   Genes: GSTM2

240. (No13) (HMR_2110No13)
   2.0276e-07 prot_P08263 [extracellular] + pmet_HMR_2110 [cytosol] -> 2-hydroxy-17beta-estradiol-1-S-glutathione [cytosol]
   Genes: GSTA1

241. (No14) (HMR_2110No14)
   2.0276e-07 prot_P09210 [extracellular] + pmet_HMR_2110 [cytosol] -> 2-hydroxy-17beta-estradiol-1-S-glutathione [cytosol]
   Genes: GSTA2

242. (reversible) (No2) (HMR_2106_REVNo2)
   2.8935e-08 prot_Q9H4Y5 [extracellular] + pmet_HMR_2106_REV [cytosol] -> 17beta-estradiol-2,3-quinone [cytosol] + GSH [cytosol]
   Genes: GSTO2

243. (reversible) (No3) (HMR_2106_REVNo3)
   2.8935e-08 prot_Q99735 [extracellular] + pmet_HMR_2106_REV [cytosol] -> 17beta-estradiol-2,3-quinone [cytosol] + GSH [cytosol]
   Genes: MGST2

244. (reversible) (No4) (HMR_2106_REVNo4)
   2.8935e-08 prot_O43708 [extracellular] + pmet_HMR_2106_REV [cytosol] -> 17beta-estradiol-2,3-quinone [cytosol] + GSH [cytosol]
   Genes: GSTZ1

245. (reversible) (No5) (HMR_2106_REVNo5)
   2.8935e-08 prot_P09488 [extracellular] + pmet_HMR_2106_REV [cytosol] -> 17beta-estradiol-2,3-quinone [cytosol] + GSH [cytosol]
   Genes: GSTM1

246. (reversible) (No6) (HMR_2106_REVNo6)
   2.8935e-08 prot_P21266 [extracellular] + pmet_HMR_2106_REV [cytosol] -> 17beta-estradiol-2,3-quinone [cytosol] + GSH [cytosol]
   Genes: GSTM3

247. (reversible) (No7) (HMR_2106_REVNo7)
   2.8935e-08 prot_O14880 [extracellular] + pmet_HMR_2106_REV [cytosol] -> 17beta-estradiol-2,3-quinone [cytosol] + GSH [cytosol]
   Genes: MGST3

248. (reversible) (No8) (HMR_2106_REVNo8)
   2.8935e-08 prot_P78417 [extracellular] + pmet_HMR_2106_REV [cytosol] -> 17beta-estradiol-2,3-quinone [cytosol] + GSH [cytosol]
   Genes: GSTO1

249. (reversible) (No9) (HMR_2106_REVNo9)
   2.8935e-08 prot_Q03013 [extracellular] + pmet_HMR_2106_REV [cytosol] -> 17beta-estradiol-2,3-quinone [cytosol] + GSH [cytosol]
   Genes: GSTM4

250. (reversible) (No10) (HMR_2106_REVNo10)
   2.8935e-08 prot_O15217 [extracellular] + pmet_HMR_2106_REV [cytosol] -> 17beta-estradiol-2,3-quinone [cytosol] + GSH [cytosol]
   Genes: GSTA4

251. (reversible) (No11) (HMR_2106_REVNo11)
   2.8935e-08 prot_Q9Y2Q3 [extracellular] + pmet_HMR_2106_REV [cytosol] -> 17beta-estradiol-2,3-quinone [cytosol] + GSH [cytosol]
   Genes: GSTK1

252. (reversible) (No12) (HMR_2106_REVNo12)
   2.8935e-08 prot_P28161 [extracellular] + pmet_HMR_2106_REV [cytosol] -> 17beta-estradiol-2,3-quinone [cytosol] + GSH [cytosol]
   Genes: GSTM2

253. (reversible) (No13) (HMR_2106_REVNo13)
   2.8935e-08 prot_P08263 [extracellular] + pmet_HMR_2106_REV [cytosol] -> 17beta-estradiol-2,3-quinone [cytosol] + GSH [cytosol]
   Genes: GSTA1

254. (reversible) (No14) (HMR_2106_REVNo14)
   2.8935e-08 prot_P09210 [extracellular] + pmet_HMR_2106_REV [cytosol] -> 17beta-estradiol-2,3-quinone [cytosol] + GSH [cytosol]
   Genes: GSTA2

255. (No2) (HMR_2106No2)
   2.0276e-07 prot_Q9H4Y5 [extracellular] + pmet_HMR_2106 [cytosol] -> 2-hydroxy-17beta-estradiol-4-S-glutathione [cytosol]
   Genes: GSTO2

256. (No3) (HMR_2106No3)
   2.0276e-07 prot_Q99735 [extracellular] + pmet_HMR_2106 [cytosol] -> 2-hydroxy-17beta-estradiol-4-S-glutathione [cytosol]
   Genes: MGST2

257. (No4) (HMR_2106No4)
   2.0276e-07 prot_O43708 [extracellular] + pmet_HMR_2106 [cytosol] -> 2-hydroxy-17beta-estradiol-4-S-glutathione [cytosol]
   Genes: GSTZ1

258. (No5) (HMR_2106No5)
   2.0276e-07 prot_P09488 [extracellular] + pmet_HMR_2106 [cytosol] -> 2-hydroxy-17beta-estradiol-4-S-glutathione [cytosol]
   Genes: GSTM1

259. (No6) (HMR_2106No6)
   2.0276e-07 prot_P21266 [extracellular] + pmet_HMR_2106 [cytosol] -> 2-hydroxy-17beta-estradiol-4-S-glutathione [cytosol]
   Genes: GSTM3

260. (No7) (HMR_2106No7)
   2.0276e-07 prot_O14880 [extracellular] + pmet_HMR_2106 [cytosol] -> 2-hydroxy-17beta-estradiol-4-S-glutathione [cytosol]
   Genes: MGST3

261. (No8) (HMR_2106No8)
   2.0276e-07 prot_P78417 [extracellular] + pmet_HMR_2106 [cytosol] -> 2-hydroxy-17beta-estradiol-4-S-glutathione [cytosol]
   Genes: GSTO1

262. (No9) (HMR_2106No9)
   2.0276e-07 prot_Q03013 [extracellular] + pmet_HMR_2106 [cytosol] -> 2-hydroxy-17beta-estradiol-4-S-glutathione [cytosol]
   Genes: GSTM4

263. (No10) (HMR_2106No10)
   2.0276e-07 prot_O15217 [extracellular] + pmet_HMR_2106 [cytosol] -> 2-hydroxy-17beta-estradiol-4-S-glutathione [cytosol]
   Genes: GSTA4

264. (No11) (HMR_2106No11)
   2.0276e-07 prot_Q9Y2Q3 [extracellular] + pmet_HMR_2106 [cytosol] -> 2-hydroxy-17beta-estradiol-4-S-glutathione [cytosol]
   Genes: GSTK1

265. (No12) (HMR_2106No12)
   2.0276e-07 prot_P28161 [extracellular] + pmet_HMR_2106 [cytosol] -> 2-hydroxy-17beta-estradiol-4-S-glutathione [cytosol]
   Genes: GSTM2

266. (No13) (HMR_2106No13)
   2.0276e-07 prot_P08263 [extracellular] + pmet_HMR_2106 [cytosol] -> 2-hydroxy-17beta-estradiol-4-S-glutathione [cytosol]
   Genes: GSTA1

267. (No14) (HMR_2106No14)
   2.0276e-07 prot_P09210 [extracellular] + pmet_HMR_2106 [cytosol] -> 2-hydroxy-17beta-estradiol-4-S-glutathione [cytosol]
   Genes: GSTA2

268. (reversible) (No2) (HMR_2095_REVNo2)
   2.8935e-08 prot_Q9H4Y5 [extracellular] + pmet_HMR_2095_REV [cytosol] -> 17beta-estradiol-3,4-quinone [cytosol] + GSH [cytosol]
   Genes: GSTO2

269. (reversible) (No3) (HMR_2095_REVNo3)
   2.8935e-08 prot_Q99735 [extracellular] + pmet_HMR_2095_REV [cytosol] -> 17beta-estradiol-3,4-quinone [cytosol] + GSH [cytosol]
   Genes: MGST2

270. (reversible) (No4) (HMR_2095_REVNo4)
   2.8935e-08 prot_O43708 [extracellular] + pmet_HMR_2095_REV [cytosol] -> 17beta-estradiol-3,4-quinone [cytosol] + GSH [cytosol]
   Genes: GSTZ1

271. (reversible) (No5) (HMR_2095_REVNo5)
   2.8935e-08 prot_P09488 [extracellular] + pmet_HMR_2095_REV [cytosol] -> 17beta-estradiol-3,4-quinone [cytosol] + GSH [cytosol]
   Genes: GSTM1

272. (reversible) (No6) (HMR_2095_REVNo6)
   2.8935e-08 prot_P21266 [extracellular] + pmet_HMR_2095_REV [cytosol] -> 17beta-estradiol-3,4-quinone [cytosol] + GSH [cytosol]
   Genes: GSTM3

273. (reversible) (No7) (HMR_2095_REVNo7)
   2.8935e-08 prot_O14880 [extracellular] + pmet_HMR_2095_REV [cytosol] -> 17beta-estradiol-3,4-quinone [cytosol] + GSH [cytosol]
   Genes: MGST3

274. (reversible) (No8) (HMR_2095_REVNo8)
   2.8935e-08 prot_P78417 [extracellular] + pmet_HMR_2095_REV [cytosol] -> 17beta-estradiol-3,4-quinone [cytosol] + GSH [cytosol]
   Genes: GSTO1

275. (reversible) (No9) (HMR_2095_REVNo9)
   2.8935e-08 prot_Q03013 [extracellular] + pmet_HMR_2095_REV [cytosol] -> 17beta-estradiol-3,4-quinone [cytosol] + GSH [cytosol]
   Genes: GSTM4

276. (reversible) (No10) (HMR_2095_REVNo10)
   2.8935e-08 prot_O15217 [extracellular] + pmet_HMR_2095_REV [cytosol] -> 17beta-estradiol-3,4-quinone [cytosol] + GSH [cytosol]
   Genes: GSTA4

277. (reversible) (No11) (HMR_2095_REVNo11)
   2.8935e-08 prot_Q9Y2Q3 [extracellular] + pmet_HMR_2095_REV [cytosol] -> 17beta-estradiol-3,4-quinone [cytosol] + GSH [cytosol]
   Genes: GSTK1

278. (reversible) (No12) (HMR_2095_REVNo12)
   2.8935e-08 prot_P28161 [extracellular] + pmet_HMR_2095_REV [cytosol] -> 17beta-estradiol-3,4-quinone [cytosol] + GSH [cytosol]
   Genes: GSTM2

279. (reversible) (No13) (HMR_2095_REVNo13)
   2.8935e-08 prot_P08263 [extracellular] + pmet_HMR_2095_REV [cytosol] -> 17beta-estradiol-3,4-quinone [cytosol] + GSH [cytosol]
   Genes: GSTA1

280. (reversible) (No14) (HMR_2095_REVNo14)
   2.8935e-08 prot_P09210 [extracellular] + pmet_HMR_2095_REV [cytosol] -> 17beta-estradiol-3,4-quinone [cytosol] + GSH [cytosol]
   Genes: GSTA2

281. (No2) (HMR_2095No2)
   2.0276e-07 prot_Q9H4Y5 [extracellular] + pmet_HMR_2095 [cytosol] -> 4-hydroxy-17beta-estradiol-2-S-glutathione [cytosol]
   Genes: GSTO2

282. (No3) (HMR_2095No3)
   2.0276e-07 prot_Q99735 [extracellular] + pmet_HMR_2095 [cytosol] -> 4-hydroxy-17beta-estradiol-2-S-glutathione [cytosol]
   Genes: MGST2

283. (No4) (HMR_2095No4)
   2.0276e-07 prot_O43708 [extracellular] + pmet_HMR_2095 [cytosol] -> 4-hydroxy-17beta-estradiol-2-S-glutathione [cytosol]
   Genes: GSTZ1

284. (No5) (HMR_2095No5)
   2.0276e-07 prot_P09488 [extracellular] + pmet_HMR_2095 [cytosol] -> 4-hydroxy-17beta-estradiol-2-S-glutathione [cytosol]
   Genes: GSTM1

285. (No6) (HMR_2095No6)
   2.0276e-07 prot_P21266 [extracellular] + pmet_HMR_2095 [cytosol] -> 4-hydroxy-17beta-estradiol-2-S-glutathione [cytosol]
   Genes: GSTM3

286. (No7) (HMR_2095No7)
   2.0276e-07 prot_O14880 [extracellular] + pmet_HMR_2095 [cytosol] -> 4-hydroxy-17beta-estradiol-2-S-glutathione [cytosol]
   Genes: MGST3

287. (No8) (HMR_2095No8)
   2.0276e-07 prot_P78417 [extracellular] + pmet_HMR_2095 [cytosol] -> 4-hydroxy-17beta-estradiol-2-S-glutathione [cytosol]
   Genes: GSTO1

288. (No9) (HMR_2095No9)
   2.0276e-07 prot_Q03013 [extracellular] + pmet_HMR_2095 [cytosol] -> 4-hydroxy-17beta-estradiol-2-S-glutathione [cytosol]
   Genes: GSTM4

289. (No10) (HMR_2095No10)
   2.0276e-07 prot_O15217 [extracellular] + pmet_HMR_2095 [cytosol] -> 4-hydroxy-17beta-estradiol-2-S-glutathione [cytosol]
   Genes: GSTA4

290. (No11) (HMR_2095No11)
   2.0276e-07 prot_Q9Y2Q3 [extracellular] + pmet_HMR_2095 [cytosol] -> 4-hydroxy-17beta-estradiol-2-S-glutathione [cytosol]
   Genes: GSTK1

291. (No12) (HMR_2095No12)
   2.0276e-07 prot_P28161 [extracellular] + pmet_HMR_2095 [cytosol] -> 4-hydroxy-17beta-estradiol-2-S-glutathione [cytosol]
   Genes: GSTM2

292. (No13) (HMR_2095No13)
   2.0276e-07 prot_P08263 [extracellular] + pmet_HMR_2095 [cytosol] -> 4-hydroxy-17beta-estradiol-2-S-glutathione [cytosol]
   Genes: GSTA1

293. (No14) (HMR_2095No14)
   2.0276e-07 prot_P09210 [extracellular] + pmet_HMR_2095 [cytosol] -> 4-hydroxy-17beta-estradiol-2-S-glutathione [cytosol]
   Genes: GSTA2

294. (No2) (HMR_2072No2)
   2.8935e-08 prot_Q9H4Y5 [extracellular] + pmet_HMR_2072 [cytosol] -> estrone-2,3-quinone [cytosol] + GSH [cytosol]
   Genes: GSTO2

295. (No3) (HMR_2072No3)
   2.8935e-08 prot_Q99735 [extracellular] + pmet_HMR_2072 [cytosol] -> estrone-2,3-quinone [cytosol] + GSH [cytosol]
   Genes: MGST2

296. (No4) (HMR_2072No4)
   2.8935e-08 prot_O43708 [extracellular] + pmet_HMR_2072 [cytosol] -> estrone-2,3-quinone [cytosol] + GSH [cytosol]
   Genes: GSTZ1

297. (No5) (HMR_2072No5)
   2.8935e-08 prot_P09488 [extracellular] + pmet_HMR_2072 [cytosol] -> estrone-2,3-quinone [cytosol] + GSH [cytosol]
   Genes: GSTM1

298. (No6) (HMR_2072No6)
   2.8935e-08 prot_P21266 [extracellular] + pmet_HMR_2072 [cytosol] -> estrone-2,3-quinone [cytosol] + GSH [cytosol]
   Genes: GSTM3

299. (No7) (HMR_2072No7)
   2.8935e-08 prot_O14880 [extracellular] + pmet_HMR_2072 [cytosol] -> estrone-2,3-quinone [cytosol] + GSH [cytosol]
   Genes: MGST3

300. (No8) (HMR_2072No8)
   2.8935e-08 prot_P78417 [extracellular] + pmet_HMR_2072 [cytosol] -> estrone-2,3-quinone [cytosol] + GSH [cytosol]
   Genes: GSTO1

301. (No9) (HMR_2072No9)
   2.8935e-08 prot_Q03013 [extracellular] + pmet_HMR_2072 [cytosol] -> estrone-2,3-quinone [cytosol] + GSH [cytosol]
   Genes: GSTM4

302. (No10) (HMR_2072No10)
   2.8935e-08 prot_O15217 [extracellular] + pmet_HMR_2072 [cytosol] -> estrone-2,3-quinone [cytosol] + GSH [cytosol]
   Genes: GSTA4

303. (No11) (HMR_2072No11)
   2.8935e-08 prot_Q9Y2Q3 [extracellular] + pmet_HMR_2072 [cytosol] -> estrone-2,3-quinone [cytosol] + GSH [cytosol]
   Genes: GSTK1

304. (No12) (HMR_2072No12)
   2.8935e-08 prot_P28161 [extracellular] + pmet_HMR_2072 [cytosol] -> estrone-2,3-quinone [cytosol] + GSH [cytosol]
   Genes: GSTM2

305. (No13) (HMR_2072No13)
   2.8935e-08 prot_P08263 [extracellular] + pmet_HMR_2072 [cytosol] -> estrone-2,3-quinone [cytosol] + GSH [cytosol]
   Genes: GSTA1

306. (No14) (HMR_2072No14)
   2.8935e-08 prot_P09210 [extracellular] + pmet_HMR_2072 [cytosol] -> estrone-2,3-quinone [cytosol] + GSH [cytosol]
   Genes: GSTA2

307. (reversible) (No2) (HMR_2072_REVNo2)
   2.0276e-07 prot_Q9H4Y5 [extracellular] + pmet_HMR_2072_REV [cytosol] -> 2-hydroxyestrone-4-S-glutathione [cytosol]
   Genes: GSTO2

308. (reversible) (No3) (HMR_2072_REVNo3)
   2.0276e-07 prot_Q99735 [extracellular] + pmet_HMR_2072_REV [cytosol] -> 2-hydroxyestrone-4-S-glutathione [cytosol]
   Genes: MGST2

309. (reversible) (No4) (HMR_2072_REVNo4)
   2.0276e-07 prot_O43708 [extracellular] + pmet_HMR_2072_REV [cytosol] -> 2-hydroxyestrone-4-S-glutathione [cytosol]
   Genes: GSTZ1

310. (reversible) (No5) (HMR_2072_REVNo5)
   2.0276e-07 prot_P09488 [extracellular] + pmet_HMR_2072_REV [cytosol] -> 2-hydroxyestrone-4-S-glutathione [cytosol]
   Genes: GSTM1

311. (reversible) (No6) (HMR_2072_REVNo6)
   2.0276e-07 prot_P21266 [extracellular] + pmet_HMR_2072_REV [cytosol] -> 2-hydroxyestrone-4-S-glutathione [cytosol]
   Genes: GSTM3

312. (reversible) (No7) (HMR_2072_REVNo7)
   2.0276e-07 prot_O14880 [extracellular] + pmet_HMR_2072_REV [cytosol] -> 2-hydroxyestrone-4-S-glutathione [cytosol]
   Genes: MGST3

313. (reversible) (No8) (HMR_2072_REVNo8)
   2.0276e-07 prot_P78417 [extracellular] + pmet_HMR_2072_REV [cytosol] -> 2-hydroxyestrone-4-S-glutathione [cytosol]
   Genes: GSTO1

314. (reversible) (No9) (HMR_2072_REVNo9)
   2.0276e-07 prot_Q03013 [extracellular] + pmet_HMR_2072_REV [cytosol] -> 2-hydroxyestrone-4-S-glutathione [cytosol]
   Genes: GSTM4

315. (reversible) (No10) (HMR_2072_REVNo10)
   2.0276e-07 prot_O15217 [extracellular] + pmet_HMR_2072_REV [cytosol] -> 2-hydroxyestrone-4-S-glutathione [cytosol]
   Genes: GSTA4

316. (reversible) (No11) (HMR_2072_REVNo11)
   2.0276e-07 prot_Q9Y2Q3 [extracellular] + pmet_HMR_2072_REV [cytosol] -> 2-hydroxyestrone-4-S-glutathione [cytosol]
   Genes: GSTK1

317. (reversible) (No12) (HMR_2072_REVNo12)
   2.0276e-07 prot_P28161 [extracellular] + pmet_HMR_2072_REV [cytosol] -> 2-hydroxyestrone-4-S-glutathione [cytosol]
   Genes: GSTM2

318. (reversible) (No13) (HMR_2072_REVNo13)
   2.0276e-07 prot_P08263 [extracellular] + pmet_HMR_2072_REV [cytosol] -> 2-hydroxyestrone-4-S-glutathione [cytosol]
   Genes: GSTA1

319. (reversible) (No14) (HMR_2072_REVNo14)
   2.0276e-07 prot_P09210 [extracellular] + pmet_HMR_2072_REV [cytosol] -> 2-hydroxyestrone-4-S-glutathione [cytosol]
   Genes: GSTA2

320. (No2) (HMR_2068No2)
   2.8935e-08 prot_Q9H4Y5 [extracellular] + pmet_HMR_2068 [cytosol] -> estrone-2,3-quinone [cytosol] + GSH [cytosol]
   Genes: GSTO2

321. (No3) (HMR_2068No3)
   2.8935e-08 prot_Q99735 [extracellular] + pmet_HMR_2068 [cytosol] -> estrone-2,3-quinone [cytosol] + GSH [cytosol]
   Genes: MGST2

322. (No4) (HMR_2068No4)
   2.8935e-08 prot_O43708 [extracellular] + pmet_HMR_2068 [cytosol] -> estrone-2,3-quinone [cytosol] + GSH [cytosol]
   Genes: GSTZ1

323. (No5) (HMR_2068No5)
   2.8935e-08 prot_P09488 [extracellular] + pmet_HMR_2068 [cytosol] -> estrone-2,3-quinone [cytosol] + GSH [cytosol]
   Genes: GSTM1

324. (No6) (HMR_2068No6)
   2.8935e-08 prot_P21266 [extracellular] + pmet_HMR_2068 [cytosol] -> estrone-2,3-quinone [cytosol] + GSH [cytosol]
   Genes: GSTM3

325. (No7) (HMR_2068No7)
   2.8935e-08 prot_O14880 [extracellular] + pmet_HMR_2068 [cytosol] -> estrone-2,3-quinone [cytosol] + GSH [cytosol]
   Genes: MGST3

326. (No8) (HMR_2068No8)
   2.8935e-08 prot_P78417 [extracellular] + pmet_HMR_2068 [cytosol] -> estrone-2,3-quinone [cytosol] + GSH [cytosol]
   Genes: GSTO1

327. (No9) (HMR_2068No9)
   2.8935e-08 prot_Q03013 [extracellular] + pmet_HMR_2068 [cytosol] -> estrone-2,3-quinone [cytosol] + GSH [cytosol]
   Genes: GSTM4

328. (No10) (HMR_2068No10)
   2.8935e-08 prot_O15217 [extracellular] + pmet_HMR_2068 [cytosol] -> estrone-2,3-quinone [cytosol] + GSH [cytosol]
   Genes: GSTA4

329. (No11) (HMR_2068No11)
   2.8935e-08 prot_Q9Y2Q3 [extracellular] + pmet_HMR_2068 [cytosol] -> estrone-2,3-quinone [cytosol] + GSH [cytosol]
   Genes: GSTK1

330. (No12) (HMR_2068No12)
   2.8935e-08 prot_P28161 [extracellular] + pmet_HMR_2068 [cytosol] -> estrone-2,3-quinone [cytosol] + GSH [cytosol]
   Genes: GSTM2

331. (No13) (HMR_2068No13)
   2.8935e-08 prot_P08263 [extracellular] + pmet_HMR_2068 [cytosol] -> estrone-2,3-quinone [cytosol] + GSH [cytosol]
   Genes: GSTA1

332. (No14) (HMR_2068No14)
   2.8935e-08 prot_P09210 [extracellular] + pmet_HMR_2068 [cytosol] -> estrone-2,3-quinone [cytosol] + GSH [cytosol]
   Genes: GSTA2

333. (arm) (arm_HMR_2069)
   2-hydroxyestrone-1-S-glutathione -> pmet_HMR_2069  (mitochondria)
   Genes: MGST1 or GSTO2 or MGST2 or GSTZ1 or GSTM1 or GSTM3 or MGST3 or GSTO1 or GSTM4 or GSTA4 or GSTT1 or GSTK1 or GSTM2 or GSTA1 or GSTA2

334. (No1) (HMR_2069No1)
   2.8935e-08 prot_P10620 [extracellular] + pmet_HMR_2069 [mitochondria] -> estrone-2,3-quinone [mitochondria] + GSH [mitochondria]
   Genes: MGST1

335. (reversible) (arm) (arm_HMR_2069_REV)
   estrone-2,3-quinone + GSH -> pmet_HMR_2069_REV  (mitochondria)
   Genes: MGST1 or GSTO2 or MGST2 or GSTZ1 or GSTM1 or GSTM3 or MGST3 or GSTO1 or GSTM4 or GSTA4 or GSTT1 or GSTK1 or GSTM2 or GSTA1 or GSTA2

336. (reversible) (No1) (HMR_2069_REVNo1)
   2.0276e-07 prot_P10620 [extracellular] + pmet_HMR_2069_REV [mitochondria] -> 2-hydroxyestrone-1-S-glutathione [mitochondria]
   Genes: MGST1

337. (reversible) (No2) (HMR_2069_REVNo2)
   2.0276e-07 prot_Q9H4Y5 [extracellular] + pmet_HMR_2069_REV [mitochondria] -> 2-hydroxyestrone-1-S-glutathione [mitochondria]
   Genes: GSTO2

338. (reversible) (No3) (HMR_2069_REVNo3)
   2.0276e-07 prot_Q99735 [extracellular] + pmet_HMR_2069_REV [mitochondria] -> 2-hydroxyestrone-1-S-glutathione [mitochondria]
   Genes: MGST2

339. (reversible) (No4) (HMR_2069_REVNo4)
   2.0276e-07 prot_O43708 [extracellular] + pmet_HMR_2069_REV [mitochondria] -> 2-hydroxyestrone-1-S-glutathione [mitochondria]
   Genes: GSTZ1

340. (reversible) (No5) (HMR_2069_REVNo5)
   2.0276e-07 prot_P09488 [extracellular] + pmet_HMR_2069_REV [mitochondria] -> 2-hydroxyestrone-1-S-glutathione [mitochondria]
   Genes: GSTM1

341. (reversible) (No6) (HMR_2069_REVNo6)
   2.0276e-07 prot_P21266 [extracellular] + pmet_HMR_2069_REV [mitochondria] -> 2-hydroxyestrone-1-S-glutathione [mitochondria]
   Genes: GSTM3

342. (reversible) (No7) (HMR_2069_REVNo7)
   2.0276e-07 prot_O14880 [extracellular] + pmet_HMR_2069_REV [mitochondria] -> 2-hydroxyestrone-1-S-glutathione [mitochondria]
   Genes: MGST3

343. (reversible) (No8) (HMR_2069_REVNo8)
   2.0276e-07 prot_P78417 [extracellular] + pmet_HMR_2069_REV [mitochondria] -> 2-hydroxyestrone-1-S-glutathione [mitochondria]
   Genes: GSTO1

344. (reversible) (No9) (HMR_2069_REVNo9)
   2.0276e-07 prot_Q03013 [extracellular] + pmet_HMR_2069_REV [mitochondria] -> 2-hydroxyestrone-1-S-glutathione [mitochondria]
   Genes: GSTM4

345. (reversible) (No10) (HMR_2069_REVNo10)
   2.0276e-07 prot_O15217 [extracellular] + pmet_HMR_2069_REV [mitochondria] -> 2-hydroxyestrone-1-S-glutathione [mitochondria]
   Genes: GSTA4

346. (reversible) (No11) (HMR_2069_REVNo11)
   2.0276e-07 prot_Q9Y2Q3 [extracellular] + pmet_HMR_2069_REV [mitochondria] -> 2-hydroxyestrone-1-S-glutathione [mitochondria]
   Genes: GSTK1

347. (reversible) (No12) (HMR_2069_REVNo12)
   2.0276e-07 prot_P28161 [extracellular] + pmet_HMR_2069_REV [mitochondria] -> 2-hydroxyestrone-1-S-glutathione [mitochondria]
   Genes: GSTM2

348. (reversible) (No13) (HMR_2069_REVNo13)
   2.0276e-07 prot_P08263 [extracellular] + pmet_HMR_2069_REV [mitochondria] -> 2-hydroxyestrone-1-S-glutathione [mitochondria]
   Genes: GSTA1

349. (reversible) (No14) (HMR_2069_REVNo14)
   2.0276e-07 prot_P09210 [extracellular] + pmet_HMR_2069_REV [mitochondria] -> 2-hydroxyestrone-1-S-glutathione [mitochondria]
   Genes: GSTA2

350. (reversible) (arm) (arm_HMR_2073_REV)
   estrone-2,3-quinone + GSH -> pmet_HMR_2073_REV  (mitochondria)
   Genes: MGST1 or GSTO2 or MGST2 or GSTZ1 or GSTM1 or GSTM3 or MGST3 or GSTO1 or GSTM4 or GSTA4 or GSTT1 or GSTK1 or GSTM2 or GSTA1 or GSTA2

351. (reversible) (No1) (HMR_2073_REVNo1)
   2.0276e-07 prot_P10620 [extracellular] + pmet_HMR_2073_REV [mitochondria] -> 2-hydroxyestrone-4-S-glutathione [mitochondria]
   Genes: MGST1

352. (arm) (arm_HMR_2073)
   2-hydroxyestrone-4-S-glutathione -> pmet_HMR_2073  (mitochondria)
   Genes: MGST1 or GSTO2 or MGST2 or GSTZ1 or GSTM1 or GSTM3 or MGST3 or GSTO1 or GSTM4 or GSTA4 or GSTT1 or GSTK1 or GSTM2 or GSTA1 or GSTA2

353. (No1) (HMR_2073No1)
   2.8935e-08 prot_P10620 [extracellular] + pmet_HMR_2073 [mitochondria] -> estrone-2,3-quinone [mitochondria] + GSH [mitochondria]
   Genes: MGST1

354. (arm) (arm_HMR_2096)
   17beta-estradiol-3,4-quinone + GSH -> pmet_HMR_2096  (mitochondria)
   Genes: MGST1 or GSTO2 or MGST2 or GSTZ1 or GSTM1 or GSTM3 or MGST3 or GSTO1 or GSTM4 or GSTA4 or GSTT1 or GSTK1 or GSTM2 or GSTA1 or GSTA2

355. (No1) (HMR_2096No1)
   2.0276e-07 prot_P10620 [extracellular] + pmet_HMR_2096 [mitochondria] -> 4-hydroxy-17beta-estradiol-2-S-glutathione [mitochondria]
   Genes: MGST1

356. (reversible) (arm) (arm_HMR_2096_REV)
   4-hydroxy-17beta-estradiol-2-S-glutathione -> pmet_HMR_2096_REV  (mitochondria)
   Genes: MGST1 or GSTO2 or MGST2 or GSTZ1 or GSTM1 or GSTM3 or MGST3 or GSTO1 or GSTM4 or GSTA4 or GSTT1 or GSTK1 or GSTM2 or GSTA1 or GSTA2

357. (reversible) (No1) (HMR_2096_REVNo1)
   2.8935e-08 prot_P10620 [extracellular] + pmet_HMR_2096_REV [mitochondria] -> 17beta-estradiol-3,4-quinone [mitochondria] + GSH [mitochondria]
   Genes: MGST1

358. (arm) (arm_HMR_2107)
   17beta-estradiol-2,3-quinone + GSH -> pmet_HMR_2107  (mitochondria)
   Genes: MGST1 or GSTO2 or MGST2 or GSTZ1 or GSTM1 or GSTM3 or MGST3 or GSTO1 or GSTM4 or GSTA4 or GSTT1 or GSTK1 or GSTM2 or GSTA1 or GSTA2

359. (No1) (HMR_2107No1)
   2.0276e-07 prot_P10620 [extracellular] + pmet_HMR_2107 [mitochondria] -> 2-hydroxy-17beta-estradiol-4-S-glutathione [mitochondria]
   Genes: MGST1

360. (reversible) (arm) (arm_HMR_2107_REV)
   2-hydroxy-17beta-estradiol-4-S-glutathione -> pmet_HMR_2107_REV  (mitochondria)
   Genes: MGST1 or GSTO2 or MGST2 or GSTZ1 or GSTM1 or GSTM3 or MGST3 or GSTO1 or GSTM4 or GSTA4 or GSTT1 or GSTK1 or GSTM2 or GSTA1 or GSTA2

361. (reversible) (No1) (HMR_2107_REVNo1)
   2.8935e-08 prot_P10620 [extracellular] + pmet_HMR_2107_REV [mitochondria] -> 17beta-estradiol-2,3-quinone [mitochondria] + GSH [mitochondria]
   Genes: MGST1

362. (arm) (arm_HMR_2111)
   17beta-estradiol-2,3-quinone + GSH -> pmet_HMR_2111  (mitochondria)
   Genes: MGST1 or GSTO2 or MGST2 or GSTZ1 or GSTM1 or GSTM3 or MGST3 or GSTO1 or GSTM4 or GSTA4 or GSTT1 or GSTK1 or GSTM2 or GSTA1 or GSTA2

363. (No1) (HMR_2111No1)
   2.0276e-07 prot_P10620 [extracellular] + pmet_HMR_2111 [mitochondria] -> 2-hydroxy-17beta-estradiol-1-S-glutathione [mitochondria]
   Genes: MGST1

364. (reversible) (arm) (arm_HMR_2111_REV)
   2-hydroxy-17beta-estradiol-1-S-glutathione -> pmet_HMR_2111_REV  (mitochondria)
   Genes: MGST1 or GSTO2 or MGST2 or GSTZ1 or GSTM1 or GSTM3 or MGST3 or GSTO1 or GSTM4 or GSTA4 or GSTT1 or GSTK1 or GSTM2 or GSTA1 or GSTA2

365. (reversible) (No1) (HMR_2111_REVNo1)
   2.8935e-08 prot_P10620 [extracellular] + pmet_HMR_2111_REV [mitochondria] -> 17beta-estradiol-2,3-quinone [mitochondria] + GSH [mitochondria]
   Genes: MGST1

366. (reversible) (arm) (arm_HMR_2084_REV)
   estrone-3,4-quinone + GSH -> pmet_HMR_2084_REV  (mitochondria)
   Genes: MGST1 or GSTO2 or MGST2 or GSTZ1 or GSTM1 or GSTM3 or MGST3 or GSTO1 or GSTM4 or GSTA4 or GSTT1 or GSTK1 or GSTM2 or GSTA1 or GSTA2

367. (reversible) (No1) (HMR_2084_REVNo1)
   2.0276e-07 prot_P10620 [extracellular] + pmet_HMR_2084_REV [mitochondria] -> 4-hydroxyestrone-2-S-glutathione [mitochondria]
   Genes: MGST1

368. (arm) (arm_HMR_2084)
   4-hydroxyestrone-2-S-glutathione -> pmet_HMR_2084  (mitochondria)
   Genes: MGST1 or GSTO2 or MGST2 or GSTZ1 or GSTM1 or GSTM3 or MGST3 or GSTO1 or GSTM4 or GSTA4 or GSTT1 or GSTK1 or GSTM2 or GSTA1 or GSTA2

369. (No1) (HMR_2084No1)
   2.8935e-08 prot_P10620 [extracellular] + pmet_HMR_2084 [mitochondria] -> estrone-3,4-quinone [mitochondria] + GSH [mitochondria]
   Genes: MGST1